glucose and glucose-1-phosphate degradation in an organism or community that the file does not name
Subsystem of 382_genome (pavan-kumar-s/community_modelling), a genome-scale metabolic model of an organism or community that the file does not name. It holds 23 reactions and 6 genes.

1. D-Glucose-1-phosphate phosphohydrolase (rxn00221_c0), EC 3.1.3.10
   H2O + Glucose-1-phosphate -> Phosphate + D-Glucose  (cytosol)
   Genes: NODE_1_2655958_2656554

2. ATP:D-glucose 6-phosphotransferase (rxn00216_c0), EC 2.7.1.1, 2.7.1.2
   D-Glucose + ATP -> H+ + ADP + D-glucose-6-phosphate  (cytosol)
   Genes: NODE_1_3699434_3700342 or NODE_1_2378048_2377167

3. alpha-D-Glucose 1-phosphate 1,6-phosphomutase (rxn00704_c0), EC 5.4.2.2, 2.7.5.1
   Glucose-1-phosphate <-> D-glucose-6-phosphate  (cytosol)
   Genes: NODE_1_3971848_3973485

4. D-glucose:ubiquinone oxidoreductase (rxn07122_c0), EC 1.1.5.2
   D-Glucose + Q -> Gluconolactone + QH2  (cytosol)
   Genes: NODE_1_3431876_3429489

5. D-Glucono-1,5-lactone lactonohydrolase (rxn01107_c0), EC 3.1.1.17
   H2O + Gluconolactone -> H+ + GLCN  (cytosol)

6. D-Ribose 1,5-phosphomutase (rxn00778_c0), EC 5.4.2.2, 2.7.5.1
   Ribose 1-phosphate <-> ribose-5-phosphate  (cytosol)
   Genes: NODE_1_3971848_3973485 or NODE_1_3262874_3264094

7. L-Arabinono-1,5-lactone lactonohydrolase (rxn01829_c0), EC 3.1.1.17
   H2O + L-Arabinono-1,5-lactone -> H+ + L-Arabinonate  (cytosol)

8. L-Gulono-1,4-lactone lactonohydrolase (rxn02100_c0), EC 3.1.1.17
   H2O + L-Gulonolactone <-> H+ + Gulonate  (cytosol)

9. alpha-D-Hexose 1-phosphate 1,6-phosphomutase (rxn02379_c0), EC 5.4.2.2, 2.7.5.1
   alpha-D-Hexose 1-phosphate <-> alpha-D-Hexose 6-phosphate  (cytosol)
   Genes: NODE_1_3971848_3973485

10. epsilon-Caprolactone lactonohydrolase (rxn02663_c0), EC 3.1.1.17
   H2O + 2-Oxepanone -> H+ + 6-Hydroxyhexanoate  (cytosol)

11. L-Dehydroascorbate lactonohydrolase (rxn03275_c0), EC 3.1.1.17
   H2O + Dehydroascorbate -> 2,3-Dioxo-L-gulonate  (cytosol)

12. N-acetyl-D-galactosamine 1-phosphatase (periplasm) (rxn08035_c0), EC 3.1.3.10
   H2O + N-Acetyl-D-galactosamine 1-phosphate -> Phosphate + H+ + N-Acetyl-D-chondrosamine  (cytosol)
   Genes: NODE_1_2655958_2656554

13. N-acetyl-D-glucosamine 1-phosphatase (periplasm) (rxn08038_c0), EC 3.1.3.10
   H2O + N-Acetyl-D-glucosamine1-phosphate -> Phosphate + N-Acetyl-D-glucosamine  (cytosol)
   Genes: NODE_1_2655958_2656554

14. D-galactose 1-phosphatase (rxn08571_c0), EC 3.1.3.10
   H2O + D-Galactose 1-phosphate -> Phosphate + Galactose  (cytosol)
   Genes: NODE_1_2655958_2656554

15. alpha-D-glucose 1,6-phosphomutase (rxn12204_c0), EC 5.4.2.2, 2.7.5.1
   Glucose-1-phosphate <-> beta-D-Glucose 6-phosphate  (cytosol)
   Genes: NODE_1_3971848_3973485

16. D-Glucose-1-phosphate phosphohydrolase (rxn15030_c0), EC 3.1.3.10
   H2O + Glucose-1-phosphate -> Phosphate + beta-D-Glucose  (cytosol)
   Genes: NODE_1_2655958_2656554

17. ATP:beta-D-glucose 6-phosphotransferase (rxn01169_c0), EC 2.7.1.1, 2.7.1.2
   beta-D-Glucose + ATP -> H+ + ADP + beta-D-Glucose 6-phosphate  (cytosol)
   Genes: NODE_1_3699434_3700342 or NODE_1_2378048_2377167

18. D-glucose:ubiquinone oxidoreductase (rxn15632_c0), EC 1.1.5.2
   beta-D-Glucose + Q -> Gluconolactone + QH2  (cytosol)
   Genes: NODE_1_3431876_3429489

19. alpha-D-glucose-1-phosphate phosphohydrolase (rxn15095_c0), EC 3.1.3.10
   H2O + Glucose-1-phosphate -> Phosphate + ALPHA-D-GLUCOSE  (cytosol)
   Genes: NODE_1_2655958_2656554

20. ATP:alpha-D-glucose 6-phosphotransferase (rxn15249_c0), EC 2.7.1.1, 2.7.1.2
   ATP + ALPHA-D-GLUCOSE -> H+ + ADP + 6-O-phosphonato-alpha-D-glucopyranose  (cytosol)
   Genes: NODE_1_3699434_3700342 or NODE_1_2378048_2377167

21. D-glucose:ubiquinone oxidoreductase (rxn15633_c0), EC 1.1.5.2
   Q + ALPHA-D-GLUCOSE -> Gluconolactone + QH2  (cytosol)
   Genes: NODE_1_3431876_3429489

22. D-Ribose 1,5-phosphomutase (rxn15115_c0), EC 5.4.2.2, 2.7.5.1
   Ribose 1-phosphate <-> alpha-D-Ribose 5-phosphate  (cytosol)
   Genes: NODE_1_3971848_3973485 or NODE_1_3262874_3264094

23. alpha-D-glucose-1-phosphate phosphohydrolase (rxn19811_c0), EC 3.1.3.10
   H2O + Glucose-1-phosphate -> Phosphate + (2R,3S,4R,5R)-2,3,4,5,6-pentahydroxyhexanal  (cytosol)
   Genes: NODE_1_2655958_2656554